One subsystem of Path2Models BMID000000142335, a genome-scale metabolic model of Mycobacterium tuberculosis 7199-99: 28 reactions and 39 genes.
The model assigns no subsystems; reactions are grouped by the KEGG pathway of their KEGG reaction, so a group may be only a fragment of its pathway. Arrows are two-way because the pipeline did not curate directions.

- D-fructofuranose 1,6-bisphosphate(4-) <-> D-glyceraldehyde 3-phosphate + glycerone phosphate in the intracellular. D-fructose-1,6-bisphosphate D-glyceraldehyde-3-phosphate-lyase (glycerone-phosphate-forming) (EC 4.1.2.13), encoded by MT7199_0369.
- H(+) + D-fructofuranose 1,6-bisphosphate(4-) + ADP <-> ATP + beta-D-fructofuranose 6-phosphate(2-) in the intracellular. ATP:D-fructose-6-phosphate 1-phosphotransferase (EC 2.7.1.11), encoded by MT7199_2061 or MT7199_3047 or MT7199_1126.
- H2O + D-fructofuranose 1,6-bisphosphate(4-) <-> beta-D-fructofuranose 6-phosphate(2-) + phosphate in the intracellular. D-Fructose-1,6-bisphosphate 1-phosphohydrolase (EC 3.1.3.11), encoded by MT7199_1126 or MT7199_2061 or MT7199_3047.
- H(+) + NADH(2-) + oxaloacetate <-> NAD(+) + (S)-malate in the intracellular. (S)-malate:NAD+ oxidoreductase (EC 1.1.1.299, 1.1.1.37, 1.1.1.38), encoded by MT7199_1269.
- H(+) + NADH(2-) + 3-phospho-hydroxypyruvate <-> 3-phospho-D-glycerate + NAD(+) in the intracellular. 3-Phospho-D-glycerate:NAD+ 2-oxidoreductase (EC 1.1.1.95), encoded by MT7199_0747 or MT7199_3032.
- 3-phospho-D-glycerate <-> 2-phospho-D-glycerate in the intracellular. 2-Phospho-D-glycerate 2,3-phosphomutase (EC 5.4.2.1, 5.4.2.4), encoded by MT7199_0499 or MT7199_2259 or MT7199_2451 or MT7199_3253 or MT7199_3906.
- H2O + phosphoenolpyruvate <-> 2-phospho-D-glycerate in the intracellular. 2-phospho-D-glycerate hydro-lyase (phosphoenolpyruvate-forming) (EC 4.2.1.11), encoded by MT7199_1047.
- H(+) + NADH(2-) + S-formylglutathionate(1-) <-> S-(hydroxymethyl)glutathione(1-) + NAD(+) in the intracellular. S-(hydroxymethyl)glutathione dehydrogenase (EC 1.-.-.-, 1.1.1.284), encoded by MT7199_0782 or MT7199_3120.
- H(+) + NADH(2-) + formaldehyde <-> methanol + NAD(+) in the intracellular. methanol:NAD+ oxidoreductase (EC 1.1.1.244), encoded by MT7199_1935.
- hydrogen peroxide + formaldehyde <-> methanol + dioxygen in the intracellular. Methanol:oxygen oxidereductase (EC 1.1.3.13), encoded by MT7199_1935.
- 2 H(+) + 2 ferrocytochrome c + formaldehyde <-> methanol + 2 ferricytochrome c in the intracellular. methanol:ferricytochrome-c oxidoreductase (EC 1.1.2.7), encoded by MT7199_1935.
- 2-oxoglutarate + O-phospho-L-serine <-> 3-phospho-hydroxypyruvate + L-glutamate in the intracellular. 3-Phosphoserine:2-oxoglutarate aminotransferase (EC 2.6.1.52), encoded by MT7199_0903.
- H(+) + F420-0(2-) + GTP + L-glutamate <-> H(+) + coenzyme F420-1(3-) + GDP(2-) + phosphate in the intracellular. L-glutamate:coenzyme F420-0 ligase (GDP-forming) (EC 6.3.2.31), encoded by MT7199_3304.
- H(+) + coenzyme F420-1(3-) + GTP + L-glutamate <-> H(+) + GDP(2-) + coenzyme gamma-F420-2(4-) + phosphate in the intracellular. L-glutamate:coenzyme F420-1 ligase (GDP-forming) (EC 6.3.2.34), encoded by MT7199_3304.
- H2O + O-phospho-L-serine <-> L-serine + phosphate in the intracellular. O-phospho-L-serine phosphohydrolase (EC 3.1.3.2, 3.1.3.26, 3.1.3.3, 3.1.3.8), encoded by MT7199_3076.
- (6R)-5,10-methylenetetrahydrofolate + H2O + glycine <-> L-serine + (6S)-5,6,7,8-tetrahydrofolate in the intracellular. 5,10-Methylenetetrahydrofolate:glycine hydroxymethyltransferase (EC 2.1.2.1), encoded by MT7199_0071 or MT7199_1120 or MT7199_2241.
- H2O + glycine + 5,10-methylenetetrahydromethanopterin(3-) <-> L-serine + 5,6,7,8-tetrahydromethanopterin(3-) in the intracellular. 5,10-methylenetetrahydromethanopterin:glycine hydroxymethyltransferase (EC 2.1.2.-, 2.1.2.1), encoded by MT7199_0071 or MT7199_1120.
- H(+) + acetyl-CoA(4-) + 5,6,7,8-tetrahydromethanopterin(3-) <-> CoA + 5-methyl-5,6,7,8-tetrahydromethanopterin + carbon monoxide(1+) in the intracellular. carbon monoxide dehydrogenase/acetyl-CoA synthase (CODH/ACS) (EC 1.2.7.4, 1.2.99.2, 2.1.1.245, 2.3.1.-, 2.3.1.169), encoded by MT7199_0380 or MT7199_0381.
- CO(2) + reduced ferredoxin <-> oxidized ferredoxin + H2O + carbon monoxide(1+) in the intracellular. carbon-monoxide,water:ferredoxin oxidoreductase (EC 1.2.7.4), encoded by MT7199_0380 or MT7199_0381.
- H(+) + CO(2) + reduced ferredoxin + acetyl-CoA(4-) <-> CoA + oxidized ferredoxin + pyruvate in the intracellular. pyruvate:ferredoxin 2-oxidoreductase (CoA-acetylating) (EC 1.2.7.-, 1.2.7.1), encoded by MT7199_0471 or MT7199_0815 or MT7199_0862 or MT7199_2273 or MT7199_2526 or MT7199_2527 or MT7199_2528 or MT7199_3345.
- H2O + pyruvate + ATP <-> 2 H(+) + AMP + phosphoenolpyruvate + phosphate in the intracellular. ATP:pyruvate,water phosphotransferase (EC 2.7.9.2), encoded by MT7199_1637.
- H(+) + oxaloacetate + phosphate <-> CO(2) + H2O + phosphoenolpyruvate in the intracellular. phosphate:oxaloacetate carboxy-lyase (adding phosphate;phosphoenolpyruvate-forming) (EC 4.1.1.31), encoded by MT7199_0215.
- L-serine + glyoxylate <-> glycine + 3-hydroxypyruvate in the intracellular. L-Serine:glyoxylate aminotransferase (EC 2.6.1.45), encoded by MT7199_0071 or MT7199_1120.
- CoA + acetyl phosphate(2-) <-> acetyl-CoA(4-) + phosphate in the intracellular. acetyl-CoA:phosphate acetyltransferase (EC 2.3.1.8), encoded by MT7199_0415.
- diphosphate(3-) + AMP + acetyl-CoA(4-) <-> CoA + acetate + ATP in the intracellular. Acetate:CoA ligase (AMP-forming) (EC 6.2.1.1), encoded by MT7199_3730.
- acetyl phosphate(2-) + ADP <-> acetate + ATP in the intracellular. ATP:acetate phosphotransferase (EC 2.7.2.1, 2.7.2.15), encoded by MT7199_0416.
- H(+) + GMP(3-) + F420-0(2-) <-> 7,8-didemethyl-8-hydroxy-5-deazariboflavin + L-lactyl-2-diphospho-5'-guanosine in the intracellular. (2S)-lactyl-2-diphospho-5'-guanosine:7,8-didemethyl-8-hydroxy-5-deazariboflavin lactylphosphotransferase (EC 2.7.8.28), encoded by MT7199_3303.
- H(+) + (2S)-2-phospholactate + GTP <-> diphosphate(3-) + L-lactyl-2-diphospho-5'-guanosine in the intracellular. GTP:2-phospho-L-lactate guanylyltransferase (EC 2.7.7.68), encoded by MT7199_3019.

Subsystem: Methane metabolism